Fatty Acid Degradation in an organism or community that the file does not name
Subsystem of SRR9275041.asm1 (Gibbons-Lab/2021_microbiome_course_data), a genome-scale metabolic model of an organism or community that the file does not name. It holds 3 reactions and 7 genes.
The model file names no subsystems; reactions are grouped by the subsystem or pathway that their identifiers have in BiGG, VMH, KEGG or MetaCyc, so a group may be only a fragment of its pathway.

reaction | equation | compartment | EC | gene rule | PMID
Fatty acid  CoA ligase  tetradecanoate | ATP + CoA + Tetradecanoate (n-C14:0) => AMP + Diphosphate + Tetradecanoyl-CoA (n-C14:0CoA) | cytosol | - | k141_17_12 or k141_23_13 or k141_30_47 or k141_43_200 or k141_6_21 | -
3 hydroxyacyl CoA dehydratase  3 hydroxybutanoyl CoA | (S)-3-Hydroxybutanoyl-CoA <=> (R)-3-Hydroxybutyryl-CoA | cytosol | - | k141_43_70 | -
R hydroxy acyl CoA thioesterase  C40 | (R)-3-Hydroxybutyryl-CoA + H2O => (R)-3-Hydroxybutanoate + CoA + H+ | cytosol | - | k141_28_41 | -

Genes: k141_17_12, k141_23_13, k141_30_47, k141_43_200, k141_6_21, k141_43_70, k141_28_41